Vitamin B6 metabolism - Microbacterium sp. PAMC22086
KEGG pathway mipp00750
Organism: Microbacterium sp. PAMC22086 (Prokaryotes > Bacteria > Actinomycetota > Microbacterium)
The steps and any description are KEGG's general ones. This genome's genes are matched to them by orthology.
Only part of this genome's gene assignments is listed here.
Class: Metabolism > Metabolism of cofactors and vitamins

## Reactions
D-Ribose 5-phosphate + D-Glyceraldehyde 3-phosphate + L-Glutamine => Pyridoxal phosphate. D-Ribose 5-phosphate + D-Glyceraldehyde 3-phosphate + L-Glutamine <=> Pyridoxal phosphate + L-Glutamate + 3 H2O + Orthophosphate (R10089, EC 4.3.3.6). Catalysed by pyridoxal 5'-phosphate synthase pdxS subunit: pdxS (KY497_12355).
